One subsystem of rc_C_griseus (natJimenez/eukaryo_methods), a genome-scale metabolic model of an organism or community that the file does not name: 17 reactions and 26 genes.
The model file names no subsystems; reactions are grouped by the subsystem or pathway that their identifiers have in BiGG, VMH, KEGG or MetaCyc, so a group may be only a fragment of its pathway.

- 1-Alkenylglycerophosphoethanolamines + ACYL-COA <-> Alkyl-enyl-acyl-gly-P-EtOH-amines + CoA in the system. 1-alkenylglycerophosphoethanolamine O-acyltransferase (EC 2.3.1.121), encoded by EGV93165.1 or EGW07958.1 or EGW12904.1.
- 1-ALKENYL-2-ACYLGLYCEROL + CDP-choline -> CMP + PLASMENYLCHOLINE + H+ in the system. 2-acyl-1-Z-alk-1-enyl-sn-glycerol cholinephosphotransferase (EC 2.7.8.22), encoded by EGV93313.1 or EGW03536.1.
- CPD-415 + Long-chain-alcohols -> 1-ALKYL-GLYCERONE-3-PHOSPHATE + Long-Chain-Fatty-Acids + H+ in the system. alkylglycerone-phosphate synthase (EC 2.5.1.26), encoded by EGW02665.1.
- Alkyl-acyl-gly-P-EtOH-amines + Donor-H2 + oxygen -> an oxidized electron carrier + Alkyl-enyl-acyl-gly-P-EtOH-amines + 2 H2O in the system. PLASMANYLETHANOLAMINE-DESATURASE-RXN (EC 1.14.99.19), encoded by EGW05518.1.
- 2-Acyl-1-alkyl-sn-glycero-3-phosphate + H2O <-> 1-Alkyl-2-acylglycerol + phosphoric acid in the system. 1-Alkyl-2-acyl-sn-glycero-3-phosphate phosphohydrolase (EC 3.1.3.4), encoded by EGV91712.1 or EGV99452.1 or EGV96943.1 or EGW01600.1 or EGV96946.1 or EGV99471.1 or EGV96172.1.
- 1-Alkyl-2-acylglycerol + CDP-ethanolamine <-> 1-Alkyl-2-acylglycerophosphoethanolamine + CMP in the system. CDPethanolamine:1-alkyl-2-acylglycerol ethanolaminephosphotransferase (EC 2.7.8.1), encoded by EGV95846.1 or EGW03536.1 or EGV93313.1.
- 1-Alkyl-2-acylglycerol + CDP-choline -> 1-Radyl-2-acyl-sn-glycero-3-phosphocholine + CMP in the system. R07389 (EC 2.7.8.2), encoded by EGW03536.1 or EGV93313.1.
- 1-Radyl-2-acyl-sn-glycero-3-phosphocholine + H2O <-> Carboxylate + 1-Organyl-2-lyso-sn-glycero-3-phosphocholine in the system. plasmanylcholine 2-acylhydrolase (EC 3.1.1.4), no gene assigned.
- O-1-Alk-1-enyl-2-acyl-sn-glycero-3-phosphoethanolamine + H2O <-> Carboxylate + 1-(1-Alkenyl)-sn-glycero-3-phosphoethanolamine in the system. plasmenylethanolamine 2-acylhydrolase (EC 3.1.1.4), no gene assigned.
- 1-(1-Alkenyl)-sn-glycero-3-phosphoethanolamine + H2O <-> 1-(1-Alkenyl)-sn-glycerol + O-phosphoethanolamine in the system. Lysoplasmalogen ethanolamine phosphohydrolase (EC 3.1.4.-), encoded by EGV99680.1.
- 1-(1-Alkenyl)-sn-glycero-3-phosphoethanolamine + H2O <-> 1-(1-Alkenyl)-sn-glycero-3-phosphate + ethanolamine in the system. 1-(1-Alkenyl)-sn-glycero-3-phosphoethanolamine ethanolaminehydrolase (EC 3.1.4.39), encoded by EGW09847.1 or EGW04715.1 or EGW09863.1.
- O-1-Alk-1-enyl-2-acyl-sn-glycero-3-phosphoethanolamine + H2O <-> 2-Acyl-1-(1-alkenyl)-sn-glycero-3-phosphate + ethanolamine in the system. R07385 (EC 3.1.4.4), encoded by EGW00010.1 or EGW06408.1 or EGV94905.1 or EGW05759.1.
- 1-O-alkyl-2-acetyl-sn-glycerol + CDP-choline <-> 2-Acetyl-1-alkyl-sn-glycero-3-phosphocholine + CMP in the system. CDP-choline:1-alkyl-2-acetylglycerol cholinephosphotransferase (EC 2.7.8.2), encoded by EGW03536.1 or EGV93313.1.
- O-1-Alk-1-enyl-2-acyl-sn-glycero-3-phosphoethanolamine + CMP <-> 1-Alkenyl-2-acylglycerol + CDP-ethanolamine in the system. R07384 (EC 2.7.8.1), encoded by EGV95846.1 or EGW03536.1 or EGV93313.1.
- Alkyl-acetyl-glycero-phosphocholines + H2O -> 1-Alkyl-sn-glycero-3-phosphocholines + acetate + H+ in the system. platelet-activating factor acetylhydrolase (EC 3.1.1.47), encoded by EGV94893.1 or EGV94894.1.
- 1-Alkyl-sn-glycero-3-phosphocholines + acetyl-CoA -> Alkyl-acetyl-glycero-phosphocholines + CoA in the system. 2.3.1.67-RXN, encoded by EGW07958.1 or EGV93165.1 or EGV92016.1 or EGW12904.1.
- 1-Alkyl-sn-glycero-3-phosphocholines + ACYL-COA <-> CoA + Organyl-acyl-glycero-phosphocholines in the system. 2.3.1.63-RXN, encoded by EGW07958.1 or EGV92016.1 or EGW12904.1.

Subsystem: Ether lipid metabolism